AGORA2 Streptococcus agalactiae GB00111: Xenobiotics metabolism
Organism: Streptococcus agalactiae GB00111
26 reactions and 21 genes.

1. alcophosphamide:NAD+ oxidoreductase
   Aldophosphamide + proton + Nicotinamide adenine dinucleotide - reduced <=> Alcophosphamide + Nicotinamide adenine dinucleotide  (cytosol)
   Genes: SAG0311_RS117940 or SAG0311_RS117935 or QOR44_RS07990 [WP_001200719.1]

2. 2-carboxybenzaldehyde dehydrogenase
   Water + Nicotinamide adenine dinucleotide + o-Formylbenzoic acid <=> 2 proton + Nicotinamide adenine dinucleotide - reduced + Phthalate  (cytosol)
   Genes: SAG0311_RS115825 or WP_000542446.1

3. cis-3-Chloro-2-propene-1-ol:NAD+ oxidoreductase
   cis-3-Chloro-2-propene-1-ol + Nicotinamide adenine dinucleotide <=> cis-3-Chloroallyl aldehyde + proton + Nicotinamide adenine dinucleotide - reduced  (cytosol)
   Genes: SAG0311_RS117935 or QOR44_RS07990 [WP_001200719.1] or SAG0311_RS117940

4. Cyromazine hydrolase
   Cyclopropylmelamine + Water + proton <=> N-Cyclopropylammeline + Ammonium  (cytosol)
   Genes: SAG0311_RS113095

5. N-Cyclopropylammeline Hydrolase
   N-Cyclopropylammeline + Water + proton <=> N-Cyclopropylammelide + Ammonium  (cytosol)
   Genes: SAG0311_RS113095

6. N-Cyclopropylammelide Hydrolase
   N-Cyclopropylammelide + Water + proton <=> Cyanuric acid + Cyclopropylamine  (cytosol)
   Genes: SAG0311_RS113095

7. Dichloromethane chloride-lyase (chloride-hydrolysing)
   Dichloromethane + Water <=> 2 Hydrochloric Acid + formaldehyde  (cytosol)
   Genes: SAG0311_RS116020 or WP_000149079.1

8. formaldehyde:NAD+ oxidoreductase (mycothiol-formylating)
   formaldehyde + Mycothiol + Nicotinamide adenine dinucleotide <=> proton + Nicotinamide adenine dinucleotide - reduced + S-Formylmycothiol  (cytosol)
   Genes: WP_000542446.1 or SAG0311_RS115825

9. 5-deoxy-5-fluorocytidine aminohydrolase
   5-Deoxy-5-fluorocytidine + Water + proton <=> 5-Deoxy-5-fluorouridine + Ammonium  (cytosol)
   Genes: SAG0311_RS113825

10. N-Formimino-L-aspartate hydroxylase
   N-Formimino-L-aspartate <=> Water + Imidazolone acetate  (cytosol)
   Genes: SAG0311_RS112660

11. 5-fluorouridine monophosphate:diphosphate phospho-alpha-D-ribosyl-transferase
   5-Fluorouracil + proton + 5-Phospho-alpha-D-ribose 1-diphosphate <=> 5-Fluorouridine monophosphate + Diphosphate  (cytosol)
   Genes: WP_000220675.1 or SAG0311_RS118080

12. 2-Hydroxy-cyclohexan-1-one amidohydrolase
   epsilon-Caprolactam + Water <=> 6-Aminohexanoate  (cytosol)
   Genes: SAG0311_RS112660

13. Trichloroethanol:NAD+ Oxidoreductase, EC 1.1.1.1
   Chloral Hydrate + proton + Nicotinamide adenine dinucleotide - reduced => Trichloroethanol + Water + Nicotinamide adenine dinucleotide  (cytosol)
   Genes: QOR44_RS07990 [WP_001200719.1] or SAG0311_RS117935 or SAG0311_RS117940

14. 4-Hydroxymethylsalicylaldehyde: NAD+ Oxidoreductase
   2-Hydroxy-4-hydroxymethyl-benzaldehyde + Water + Nicotinamide adenine dinucleotide <=> 4-Hydroxymethylsalicylate + 2 proton + Nicotinamide adenine dinucleotide - reduced  (cytosol)
   Genes: WP_000542446.1 or SAG0311_RS115825

15. 1-Hydroxy-2-naphthaldehyde: NAD+ Oxidoreductase
   1-Hydroxy-2-naphthaldehyde + Water + Nicotinamide adenine dinucleotide <=> 1-Hydroxy-2-naphthoate + 2 proton + Nicotinamide adenine dinucleotide - reduced  (cytosol)
   Genes: SAG0311_RS115825 or WP_000542446.1

16. 4-hydroxy-5-phenyltetrahydro-1,3-oxazin-2-one:NAD+ oxidoreductase
   4-Hydroxy-5-phenyltetrahydro-1,3-oxazin-2-one + Nicotinamide adenine dinucleotide <=> 5-Phenyl-1,3-oxazinane-2,4-dione + proton + Nicotinamide adenine dinucleotide - reduced  (cytosol)
   Genes: SAG0311_RS117940 or SAG0311_RS117935 or QOR44_RS07990 [WP_001200719.1]

17. ATP:5-methyldeoxycytidine-5-phosphate phosphotransferase
   ATP + Deoxy-5-methylcytidylate <=> 5-Methyldeoxycytidine diphosphate + ADP  (cytosol)
   Genes: pyrH [WP_000433491.1]

18. 3-Methylsalicylaldehyde: NAD+ Oxidoreductase
   Water + 2-Hydroxy-3-methylbenzaldehyde + Nicotinamide adenine dinucleotide <=> 3-Methylsalicylate + 2 proton + Nicotinamide adenine dinucleotide - reduced  (cytosol)
   Genes: SAG0311_RS115825 or WP_000542446.1

19. 1-Naphthaldehyde: NAD+ Oxidoreductase
   1-Naphthaldehyde + Water + Nicotinamide adenine dinucleotide <=> alpha-Naphthoic acid + 2 proton + Nicotinamide adenine dinucleotide - reduced  (cytosol)
   Genes: WP_000542446.1 or SAG0311_RS115825

20. 2-Naphthaldehyde: NAD+ Oxidoreductase
   2-Naphthaldehyde + Water + Nicotinamide adenine dinucleotide <=> beta-Naphthoic acid + 2 proton + Nicotinamide adenine dinucleotide - reduced  (cytosol)
   Genes: SAG0311_RS115825 or WP_000542446.1

21. 2-phenyl-1,3-propanediol monocarbamate:NAD+ oxidoreductase
   2-Phenyl-1,3-propanediol monocarbamate + Nicotinamide adenine dinucleotide <=> 3-Carbamoyl-2-phenylpropionaldehyde + proton + Nicotinamide adenine dinucleotide - reduced  (cytosol)
   Genes: SAG0311_RS117935 or QOR44_RS07990 [WP_001200719.1] or SAG0311_RS117940

22. ATP:streptomycin 6-phosphotransferase
   ATP + Streptomycin <=> ADP + Streptomycin 6-phosphate  (cytosol)
   Genes: SAG0311_RS116665 or WP_000909520.1

23. Triacetolactone lactonohydrolase
   Water + Triacetate lactone <=> Triacetate  (cytosol)
   Genes: SAG0311_RS118005

24. trans-3-Chloro-2-propene-1-ol:NAD+ oxidoreductase
   Nicotinamide adenine dinucleotide + trans-3-Chloro-2-propene-1-ol <=> proton + Nicotinamide adenine dinucleotide - reduced + trans-3-Chloroallyl aldehyde  (cytosol)
   Genes: SAG0311_RS117940 or QOR44_RS07990 [WP_001200719.1] or SAG0311_RS117935

25. 6-thioinosine 5-monophosphate:NAD+ oxidoreductase
   6-Thioinosine 5-monophosphate + Water + Nicotinamide adenine dinucleotide <=> 6-Thioxanthine 5-monophosphate + proton + Nicotinamide adenine dinucleotide - reduced  (cytosol)
   Genes: WP_000073444.1

26. ATP:viomycin O-phosphotransferase
   ATP + Viomycin <=> ADP + proton + O-Phosphoviomycin  (cytosol)
   Genes: WP_000177411.1 or WP_000744289.1 or WP_000833755.1 or SAG0311_RS120185

Genes: SAG0311_RS117940, SAG0311_RS117935, QOR44_RS07990, SAG0311_RS115825, WP_000542446.1, SAG0311_RS113095, SAG0311_RS116020, WP_000149079.1, SAG0311_RS113825, SAG0311_RS112660, WP_000220675.1, SAG0311_RS118080, pyrH, SAG0311_RS116665, WP_000909520.1, SAG0311_RS118005, WP_000073444.1, WP_000177411.1, WP_000744289.1, WP_000833755.1, SAG0311_RS120185